Generic genome-scale metabolic model of Homo sapiens (vttresearch/Comp2GPR): Glutamate metabolism
Organism: Homo sapiens
13 reactions and 17 genes.
The model file names no subsystems; reactions are grouped by the subsystem or pathway that their identifiers have in BiGG, VMH, KEGG or MetaCyc, so a group may be only a fragment of its pathway.

- AKG + 2 H+ + NADH + NH3 ⇌ glutamate + H2O + NAD+ in the mitochondria. L-glutamate:NAD+ oxidoreductase (deaminating) (EC 1.4.1.3), encoded by GLUD1 or GLUD2. PMID 11254391, 3377777. Rhea 15133; KEGG R00243; MetaNetX MNXR144972.
- AKG + 2 H+ + NADPH + NH3 ⇌ glutamate + H2O + NADP+ in the mitochondria. L-glutamate:NADP+ oxidoreductase (deaminating) (EC 1.4.1.3), encoded by GLUD1 or GLUD2. PMID 11254391, 3377777. Rhea 11612; KEGG R00248; MetaNetX MNXR100086.
- 4-aminobutyrate + AKG ⇌ glutamate + succinate semialdehyde in the mitochondria. 4-aminobutanoate:2-oxoglutarate aminotransferase (EC 2.6.1.19), encoded by ABAT. Rhea 23352; KEGG R01648; MetaNetX MNXR95186.
- ATP + glutamate + NH3 → ADP + glutamine + Pi in the mitochondria. L-Glutamate:ammonia ligase (ADP-forming) (EC 6.3.1.2), encoded by GLUL. PMID 11080211, 1356223, 14583610, 16213501, 7595668, 8838581, 9053810. Rhea 16169; KEGG R00253; MetaNetX MNXR100024.
- glutamine + H2O → glutamate + H+ + NH3 in the mitochondria. L-glutamine amidohydrolase (EC 3.5.1.2, 3.5.1.38), encoded by GLS. PMID 11015561, 11130979, 17267261, 6704422. Rhea 15890, 15889; KEGG R00256; MetaNetX MNXR100030.
- H+ + NADH + succinate semialdehyde → NAD+ + 4-Hydroxy-Butyrate in the mitochondria. Formation of 4-Hydroxy-Butyrate (EC 2.3.1.9), no gene assigned. PMID 9553943, 3126356. Rhea 23948; KEGG R01644; MetaNetX MNXR145013.
- 1-pyrroline-5-carboxylate + 2 H2O + NAD+ → glutamate + H+ + NADH in the mitochondria. (S)-1-pyrroline-5-carboxylate:NAD+ oxidoreductase (EC 1.2.1.88), encoded by ALDH4A1. Rhea 16417; KEGG R00707; MetaNetX MNXR102301.
- 3-sulfinoalanine + AKG + H+ → 3-sulfinylpyruvic acid + glutamate in the cytosol. 3-sulfino-L-alanine:2-oxoglutarate aminotransferase (EC 2.6.1.1), encoded by GOT1. Rhea 70295; KEGG R02619; MetaNetX MNXR147724.
- ATP + glutamate + NH3 → ADP + glutamine + Pi in the cytosol. L-Glutamate:ammonia ligase (ADP-forming) (EC 6.3.1.2), encoded by GLUL. PMID 11080211, 1356223, 14583610, 16213501, 7595668, 8838581, 9053810. Rhea 16169; KEGG R00253; MetaNetX MNXR100024.
- glutamine + H2O → glutamate + H+ + NH3 in the cytosol. L-glutamine amidohydrolase (EC 3.5.1.2, 3.5.1.38), encoded by CAD or GLS2. PMID 11015561, 11130979, 17267261, 6704422. Rhea 15890, 15889; KEGG R00256; MetaNetX MNXR100030.
- glutamate + H+ → 4-aminobutyrate + CO2 in the cytosol. L-glutamate 1-carboxy-lyase (4-aminobutanoate-forming) (EC 4.1.1.15), encoded by GAD1 or GAD2. Rhea 17785; KEGG R00261; MetaNetX MNXR95942.
- GSSG + H+ + NADPH → 2 GSH + NADP+ in the mitochondria. glutathione:NADP+ oxidoreductase (EC 1.8.1.7), encoded by GSR. PMID 10708558, 10781871, 1154381, 12821209, 237922, 3003504, 31912, 4380255, 6170346, 8981046, 9621574. Rhea 11742, 11740; KEGG R00115; MetaNetX MNXR100098.
- 4-aminobutanal + H2O + NADP+ → 4-aminobutyrate + 2 H+ + NADPH in the mitochondria. 4-Aminobutyraldehyde:NAD+ oxidoreductase (EC 1.2.1.3), encoded by ALDH3A2 or ALDH2 or ALDH1B1 or ALDH9A1 or ALDH7A1. PMID 10467734, 11790142, 4817964, 8155713, 8645224, 8786138. Rhea 30803; KEGG R01986; MetaNetX MNXR94991.

Genes: GLUD1, GLUD2, ALDH4A1, GOT1, GSR, GLUL, GLS, ALDH3A2, ALDH2, ALDH1B1, ALDH9A1, ALDH7A1, GAD1, GAD2, ABAT, CAD, GLS2